# Monobactam biosynthesis - Chlamydia psittaci 02DC15
KEGG pathway chi00261
Organism: Chlamydia psittaci 02DC15 (Prokaryotes > Bacteria > Chlamydiota > Chlamydia)
Projected from a reference pathway through KEGG orthologs, so not all of it need apply to this organism.
Only part of this genome's gene assignments is listed here.
Class: Metabolism > Biosynthesis of other secondary metabolites

Reactions:
  L-Aspartate => 4-Phospho-L-aspartate. ATP + L-Aspartate <=> ADP + 4-Phospho-L-aspartate (R00480, EC 2.7.2.4). Catalysed by aspartate kinase: CPS0B_0763.
  Pyruvate + L-Aspartate 4-semialdehyde => (2S,4S)-4-Hydroxy-2,3,4,5-tetrahydrodipicolinate. L-Aspartate 4-semialdehyde + Pyruvate <=> (2S,4S)-4-Hydroxy-2,3,4,5-tetrahydrodipicolinate + H2O (R10147, EC 4.3.3.7). Catalysed by 4-hydroxy-tetrahydrodipicolinate synthase: dapA (CPS0B_0762).
  (2S,4S)-4-Hydroxy-2,3,4,5-tetrahydrodipicolinate => 2,3,4,5-Tetrahydrodipicolinate. 2,3,4,5-Tetrahydrodipicolinate + NAD+ + H2O <=> (2S,4S)-4-Hydroxy-2,3,4,5-tetrahydrodipicolinate + NADH + H+ (R04198, EC 1.17.1.8). Catalysed by 4-hydroxy-tetrahydrodipicolinate reductase: CPS0B_0765.
  (2S,4S)-4-Hydroxy-2,3,4,5-tetrahydrodipicolinate => 2,3,4,5-Tetrahydrodipicolinate. 2,3,4,5-Tetrahydrodipicolinate + NADP+ + H2O <=> (2S,4S)-4-Hydroxy-2,3,4,5-tetrahydrodipicolinate + NADPH + H+ (R04199, EC 1.17.1.8). Catalysed by 4-hydroxy-tetrahydrodipicolinate reductase: CPS0B_0765.

Other genes on the map:
  asd (CPS0B_0764): aspartate-semialdehyde dehydrogenase [K00133; EC 1.2.1.11]
